One subsystem of Lactobacillus plantarum strain E2C5 (Tjmoutinho/Lactobacillus), a genome-scale metabolic model of Lactiplantibacillus plantarum: 9 reactions and 11 genes.
The model file names no subsystems; reactions are grouped by the subsystem or pathway that their identifiers have in BiGG, VMH, KEGG or MetaCyc, so a group may be only a fragment of its pathway.

reaction | equation | compartment | EC | gene rule | PMID
D-sorbitol-6-phosphate:NAD 2-oxidoreductase | NAD + Sorbitol 6-phosphate <-> NADH + H+ + D-fructose-6-phosphate | cytosol | 1.1.1.140 | 1590_._194_._peg_._98 or 1590_._194_._peg_._98 | -
ATP:6-deoxy-L-galactose 1-phosphotransferase | ATP + L-Fucose <-> ADP + H+ + L-Fucose 1-phosphate | cytosol | 2.7.1.52 | 1590_._194_._peg_._3599 | -
ATP:D-fructose 1-phosphotransferase | ATP + D-Fructose <-> ADP + H+ + D-fructose-1-phosphate | cytosol | 2.7.1.3 | 1590_._194_._peg_._1707 | -
ATP:D-fructose-1-phosphate 6-phosphotransferase | ATP + D-fructose-1-phosphate <-> ADP + H+ + D-fructose-1,6-bisphosphate | cytosol | 2.7.1.56 | 1590_._194_._peg_._3599 or 1590_._194_._peg_._3420 | -
D-Fructose 1-phosphate D-glyceraldehyde-3-phosphate-lyase | D-fructose-1-phosphate <-> Glycerone-phosphate + D-Glyceraldehyde | cytosol | 4.1.2.13 | 1590_._194_._peg_._422 | -
L-Rhamnulose-1-phosphate lactaldehyde-lyase | L-Rhamnulose 1-phosphate <-> Glycerone-phosphate + L-Lactaldehyde | cytosol | 4.1.2.19 | 1590_._194_._peg_._40 or (1590_._194_._peg_._15 or 1590_._194_._peg_._2733) | -
ATP:D-glyceraldehyde 3-phosphotransferase | ATP + D-Glyceraldehyde <-> ADP + H+ + Glyceraldehyde3-phosphate | cytosol | 2.7.1.28 | 1590_._194_._peg_._1916 | -
L-Rhamnose ketol-isomerase | L-Rhamnose <-> L-Rhamnulose | cytosol | 5.3.1.14 | 1590_._194_._peg_._41 or 1590_._194_._peg_._41 | -
ATP:L-rhamnulose 1-phosphotransferase | ATP + L-Rhamnulose <-> ADP + H+ + L-Rhamnulose 1-phosphate | cytosol | 2.7.1.5 | 1590_._194_._peg_._43 | -

Genes: 1590_._194_._peg_._1916, 1590_._194_._peg_._3599, 1590_._194_._peg_._3420, 1590_._194_._peg_._43, 1590_._194_._peg_._98, 1590_._194_._peg_._1707, 1590_._194_._peg_._422, 1590_._194_._peg_._41, 1590_._194_._peg_._40, 1590_._194_._peg_._15, 1590_._194_._peg_._2733

Subsystem: Fructose and mannose metabolism